Transport [c, e] in Saccharomyces cerevisiae S288C (part 1 of 2)
Subsystem of The Consensus Genome-Scale Metabolic Model of Yeast (hongzhonglu/digital_cell_course), a genome-scale metabolic model of Saccharomyces cerevisiae S288C. It holds 243 reactions and 114 genes.

1. ATPase, cytosolic, EC 3.6.1.5, 3.6.3.6
   ATP [cytoplasm] + H2O [cytoplasm] -> ADP [cytoplasm] + H+ [extracellular] + phosphate [cytoplasm]
   Genes: (PMP1 and PMP2 and PMA1) or (PMP1 and PMP2 and PMA2) or YND1
   Evidence: PMID 10409709
   KEGG R00086; MetaNetX MNXR96131

2. (R)-mevalonate transport
   (R)-mevalonate [extracellular] <-> (R)-mevalonate [cytoplasm]
   Genes: AQR1 or JEN1
   Evidence: PMID 15215118
   MetaNetX MNXR105406

3. (R,R)-butanediol transport
   (R,R)-2,3-butanediol [cytoplasm] <-> (R,R)-2,3-butanediol [extracellular]
   Evidence: PMID 10938079
   MetaNetX MNXR136615

4. 2-methylbutyl transport
   2-methylbutyl acetate [cytoplasm] -> 2-methylbutyl acetate [extracellular]
   Evidence: PMID 10653746
   MetaNetX MNXR94808

5. 4-aminobutyrate transport
   gamma-aminobutyrate [extracellular] + H+ [extracellular] -> gamma-aminobutyrate [cytoplasm] + H+ [cytoplasm]
   Genes: UGA4 or PUT4
   MetaNetX MNXR94994

6. 5-formyltetrahydrofolic acid transport
   5-formyltetrahydrofolic acid [extracellular] <-> 5-formyltetrahydrofolic acid [cytoplasm]
   Evidence: PMID 8573145
   MetaNetX MNXR95074

7. 8-Amino-7-oxononanoate transport
   8-amino-7-oxononanoate [extracellular] + H+ [extracellular] <-> 8-amino-7-oxononanoate [cytoplasm] + H+ [cytoplasm]
   Genes: BIO5
   Evidence: PMID 10333520
   MetaNetX MNXR95113

8. acetic ester transport
   ethyl acetate [cytoplasm] -> ethyl acetate [extracellular]
   Evidence: PMID 10653746

9. adenine transport
   adenine [extracellular] + H+ [extracellular] -> adenine [cytoplasm] + H+ [cytoplasm]
   Genes: FCY2 or FCY21 or FCY22
   MetaNetX MNXR95446

10. adenosine transport
   adenosine [extracellular] + H+ [extracellular] -> adenosine [cytoplasm] + H+ [cytoplasm]
   Genes: FUN26
   Evidence: PMID 10827169
   MetaNetX MNXR95461

11. ammonia transport
   ammonium [extracellular] <-> ammonium [cytoplasm]
   Genes: ATO3 or MEP1 or MEP2 or MEP3
   Evidence: PMID 12966084
   MetaNetX MNXR101950

12. biotin uptake
   biotin [extracellular] + H+ [extracellular] -> biotin [cytoplasm] + H+ [cytoplasm]
   Genes: VHT1
   MetaNetX MNXR96334

13. cytidine transport
   cytidine [extracellular] + H+ [extracellular] -> cytidine [cytoplasm] + H+ [cytoplasm]
   Genes: FUN26
   Evidence: PMID 10827170
   MetaNetX MNXR97044

14. cytosine transport
   cytosine [extracellular] + H+ [extracellular] -> cytosine [cytoplasm] + H+ [cytoplasm]
   Genes: FCY2 or FCY21 or FCY22 or TPN1
   MetaNetX MNXR96929

15. D-fructose transport
   D-fructose [extracellular] -> D-fructose [cytoplasm]
   Genes: HXT15 or HXT7 or HXT6 or HXT3 or HXT13 or HXT10 or HXT4 or HXT1 or HXT5 or HXT8 or HXT9 or HXT16 or HXT2 or HXT17 or HXT11
   MetaNetX MNXR99664
   Note: equation curated (Issue #332)

16. D-lactate transport
   (R)-lactate [extracellular] + H+ [extracellular] <-> (R)-lactate [cytoplasm] + H+ [cytoplasm]
   Genes: JEN1
   MetaNetX MNXR97838

17. D-mannose transport
   D-mannose [extracellular] + H+ [extracellular] -> D-mannose [cytoplasm] + H+ [cytoplasm]
   Genes: HXT15 or HXT7 or HXT1 or HXT6 or HXT3 or HXT13 or HXT10 or HXT5 or HXT8 or HXT9 or HXT16 or HXT17 or HXT11
   MetaNetX MNXR101403

18. episterol transport
   episterol [extracellular] <-> episterol [cytoplasm]
   Genes: PDR11 or AUS1
   Evidence: PMID 12077145
   MetaNetX MNXR97944

19. ergosterol transport
   ergosterol [extracellular] <-> ergosterol [cytoplasm]
   Genes: PDR11 or AUS1
   Evidence: PMID 12077145
   MetaNetX MNXR97950

20. ethanolamine transport
   ethanolamine [extracellular] <-> ethanolamine [cytoplasm]
   Genes: HNM1
   Evidence: PMID 15201274
   MetaNetX MNXR97974

21. fecosterol transport
   fecosterol [extracellular] <-> fecosterol [cytoplasm]
   Genes: PDR11 or AUS1
   Evidence: PMID 12077145
   MetaNetX MNXR99529

22. folic acid transport
   folate [extracellular] <-> folate [cytoplasm]
   Evidence: PMID 15215118
   MetaNetX MNXR105408

23. glucose transport
   D-glucose [extracellular] -> D-glucose [cytoplasm]
   Genes: HXT15 or MPH2 or HXT7 or HXT6 or HXT3 or STL1 or HXT13 or HXT10 or HXT4 or HXT1 or HXT5 or HXT8 or HXT9 or HXT16 or MPH3 or GAL2 or HXT2 or HXT17 or HXT11 or CIN10
   Evidence: PMID 10618490
   MetaNetX MNXR100188

24. glutathione transport
   glutathione [extracellular] -> glutathione [cytoplasm]
   Genes: OPT1
   Evidence: PMID 10788431
   MetaNetX MNXR100449

25. glycine transport
   H+ [extracellular] + L-glycine [extracellular] <-> H+ [cytoplasm] + L-glycine [cytoplasm]
   Genes: AGP1 or GAP1 or TAT2 or PUT4 or DIP5
   Evidence: PMID 9573211
   MetaNetX MNXR100368

26. guanine transport
   guanine [extracellular] + H+ [extracellular] <-> guanine [cytoplasm] + H+ [cytoplasm]
   Genes: FCY2 or FCY21 or FCY22
   MetaNetX MNXR100466

27. inositol transport
   H+ [extracellular] + myo-inositol [extracellular] -> H+ [cytoplasm] + myo-inositol [cytoplasm]
   Genes: ITR1 or ITR2
   MetaNetX MNXR100841

28. iron (II) transport
   iron(2+) [extracellular] -> iron(2+) [cytoplasm]
   Genes: FET4 or FET3
   Evidence: PMID 9115232
   MetaNetX MNXR99505

29. isoamyl acetate transport
   isoamyl acetate [cytoplasm] -> isoamyl acetate [extracellular]
   Evidence: PMID 10653746
   MetaNetX MNXR100774

30. isobutyl acetate transport
   isobutyl acetate [cytoplasm] -> isobutyl acetate [extracellular]
   Evidence: PMID 10653746
   MetaNetX MNXR100779

31. L-alanine transport
   H+ [extracellular] + L-alanine [extracellular] <-> H+ [cytoplasm] + L-alanine [cytoplasm]
   Genes: AGP1 or GAP1 or PUT4 or DIP5
   Evidence: PMID 7495881, 9489675
   MetaNetX MNXR95704

32. L-arganine transport
   H+ [extracellular] + L-arginine [extracellular] <-> H+ [cytoplasm] + L-arginine [cytoplasm]
   Genes: CAN1 or GAP1 or ALP1
   MetaNetX MNXR95953

33. L-asparagine transport
   H+ [extracellular] + L-asparagine [extracellular] <-> H+ [cytoplasm] + L-asparagine [cytoplasm]
   Genes: AGP1 or GNP1 or GAP1 or DIP5
   Evidence: PMID 8660458
   MetaNetX MNXR96066

34. L-aspartate transport
   H+ [extracellular] + L-aspartate [extracellular] <-> H+ [cytoplasm] + L-aspartate [cytoplasm]
   Genes: AGP3 or GAP1 or DIP5
   MetaNetX MNXR96106

35. L-carnitine transport
   (R)-carnitine [extracellular] <-> (R)-carnitine [cytoplasm]
   Genes: AGP2
   MetaNetX MNXR96906

36. L-cystine transport
   H+ [extracellular] + L-cysteine [extracellular] <-> H+ [cytoplasm] + L-cysteine [cytoplasm]
   Genes: BAP2 or TAT1 or AGP1 or BAP3 or GNP1 or GAP1 or TAT2
   Evidence: PMID 9573211
   MetaNetX MNXR97027

37. L-glutamate transport
   H+ [extracellular] + L-glutamate [extracellular] <-> H+ [cytoplasm] + L-glutamate [cytoplasm]
   Genes: AGP1 or AGP3 or GAP1 or DIP5
   MetaNetX MNXR100300

38. L-glutamine transport
   H+ [extracellular] + L-glutamine [extracellular] <-> H+ [cytoplasm] + L-glutamine [cytoplasm]
   Genes: AGP1 or GNP1 or GAP1 or DIP5
   MetaNetX MNXR100260

39. L-histidine transport
   H+ [extracellular] + L-histidine [extracellular] <-> H+ [cytoplasm] + L-histidine [cytoplasm]
   Genes: TAT1 or HIP1 or GAP1
   MetaNetX MNXR100645

40. L-isoleucine transport
   H+ [extracellular] + L-isoleucine [extracellular] <-> H+ [cytoplasm] + L-isoleucine [cytoplasm]
   Genes: BAP2 or TAT1 or AGP1 or BAP3 or GAP1
   MetaNetX MNXR100822

41. L-lactate transport
   (S)-lactate [extracellular] + H+ [extracellular] -> (S)-lactate [cytoplasm] + H+ [cytoplasm]
   Genes: JEN1
   Evidence: PMID 10198029
   MetaNetX MNXR101277

42. L-leucine transport
   H+ [extracellular] + L-leucine [extracellular] <-> H+ [cytoplasm] + L-leucine [cytoplasm]
   Genes: BAP2 or TAT1 or AGP1 or BAP3 or GNP1 or GAP1
   MetaNetX MNXR101055

43. L-lysine transport
   H+ [extracellular] + L-lysine [extracellular] <-> H+ [cytoplasm] + L-lysine [cytoplasm]
   Genes: GAP1 or LYP1
   MetaNetX MNXR101266

44. L-methionine transport
   H+ [extracellular] + L-methionine [extracellular] <-> H+ [cytoplasm] + L-methionine [cytoplasm]
   Genes: BAP2 or AGP1 or BAP3 or GNP1 or MUP1 or MUP3 or GAP1
   MetaNetX MNXR101490

45. L-phenylalanine transport
   H+ [extracellular] + L-phenylalanine [extracellular] <-> H+ [cytoplasm] + L-phenylalanine [cytoplasm]
   Genes: BAP2 or AGP1 or BAP3 or GAP1 or TAT2
   MetaNetX MNXR102635

46. L-proline transport
   H+ [extracellular] + L-proline [extracellular] <-> H+ [cytoplasm] + L-proline [cytoplasm]
   Genes: GAP1 or PUT4
   MetaNetX MNXR103211

47. L-serine transport
   H+ [extracellular] + L-serine [extracellular] <-> H+ [cytoplasm] + L-serine [cytoplasm]
   Genes: AGP1 or GNP1 or AGP3 or GAP1 or DIP5 or TMS1
   MetaNetX MNXR104352

48. L-threonine transport
   H+ [extracellular] + L-threonine [extracellular] <-> H+ [cytoplasm] + L-threonine [cytoplasm]
   Genes: AGP1 or GNP1 or GAP1
   Evidence: PMID 9489675
   MetaNetX MNXR104850

49. L-tryptophan transport
   H+ [extracellular] + L-tryptophan [extracellular] <-> H+ [cytoplasm] + L-tryptophan [cytoplasm]
   Genes: BAP2 or TAT1 or BAP3 or GAP1 or TAT2
   Evidence: PMID 9573211
   MetaNetX MNXR104950

50. L-tyrosine transport
   H+ [extracellular] + L-tyrosine [extracellular] <-> H+ [cytoplasm] + L-tyrosine [cytoplasm]
   Genes: BAP2 or TAT1 or AGP1 or BAP3 or GAP1 or TAT2
   MetaNetX MNXR105003

51. L-valine transport
   H+ [extracellular] + L-valine [extracellular] <-> H+ [cytoplasm] + L-valine [cytoplasm]
   Genes: BAP2 or TAT1 or AGP1 or BAP3 or GAP1
   MetaNetX MNXR105188

52. lanosterol transport
   lanosterol [extracellular] <-> lanosterol [cytoplasm]
   Genes: PDR11 or AUS1
   Evidence: PMID 12077145
   MetaNetX MNXR101014

53. maltose transport
   H+ [extracellular] + maltose [extracellular] -> H+ [cytoplasm] + maltose [cytoplasm]
   Genes: MAL31 or MPH2 or MAL11 or MPH3
   Evidence: PMID 7483839
   MetaNetX MNXR101365

54. nicotinate transport
   nicotinate [extracellular] <-> nicotinate [cytoplasm]
   Genes: TNA1
   Evidence: PMID 10869563
   MetaNetX MNXR101808

55. pantothenate transport
   (R)-pantothenate [extracellular] + H+ [extracellular] <-> (R)-pantothenate [cytoplasm] + H+ [cytoplasm]
   Genes: FEN2
   MetaNetX MNXR103053

56. phenethyl acetate transport
   phenethyl acetate [cytoplasm] -> phenethyl acetate [extracellular]
   Evidence: PMID 10653746
   MetaNetX MNXR102622

57. phosphate transport
   H+ [extracellular] + phosphate [extracellular] <-> H+ [cytoplasm] + phosphate [cytoplasm]
   Genes: PHO89 or PHO87 or PHO90 or PHO84 or PHO91
   MetaNetX MNXR102872

58. potassium transport
   H+ [extracellular] + potassium [extracellular] <-> H+ [cytoplasm] + potassium [cytoplasm]
   Genes: NHX1 or TRK1
   Evidence: PMID 3043197

59. pyridoxine symport
   H+ [extracellular] + pyridoxine [extracellular] <-> H+ [cytoplasm] + pyridoxine [cytoplasm]
   Genes: TPN1
   Evidence: PMID 12649274

60. pyruvate transport
   H+ [extracellular] + pyruvate [extracellular] <-> H+ [cytoplasm] + pyruvate [cytoplasm]
   Genes: JEN1
   MetaNetX MNXR103385

61. S-adenosyl-L-methionine transport
   H+ [extracellular] + S-adenosyl-L-methionine [extracellular] -> H+ [cytoplasm] + S-adenosyl-L-methionine [cytoplasm]
   Genes: SAM3
   MetaNetX MNXR95810

62. sodium proton antiporter
   H+ [extracellular] + sodium [cytoplasm] <-> H+ [cytoplasm] + sodium [extracellular]
   Genes: NHX1 or NHA1

63. spermine transport
   H+ [cytoplasm] + spermine [extracellular] <-> H+ [extracellular] + spermine [cytoplasm]
   Genes: TPO2 or TPO1 or TPO4 or TPO3
   Evidence: PMID 9920864
   MetaNetX MNXR104501

64. sulfate uniport
   sulphate [extracellular] -> sulphate [cytoplasm]
   Genes: SUL1 or SUL2
   MetaNetX MNXR104469

65. sulfite transport
   sulphite [cytoplasm] -> sulphite [extracellular]
   Genes: SSU1
   Evidence: PMID 10870099
   MetaNetX MNXR104460

66. taurine transport
   taurine [cytoplasm] <-> taurine [extracellular]
   Evidence: PMID 8293962
   MetaNetX MNXR104733

67. thiamine transport
   H+ [extracellular] + thiamine [extracellular] -> H+ [cytoplasm] + thiamine [cytoplasm]
   Genes: THI7 or NRT1 or THI72
   MetaNetX MNXR138863
   Note: MetaNetX ID curated (PR #220)

68. uracil transport
   H+ [extracellular] + uracil [extracellular] -> H+ [cytoplasm] + uracil [cytoplasm]
   Genes: FUR4
   MetaNetX MNXR105148

69. urea transport
   2 H+ [extracellular] + urea [extracellular] <-> 2 H+ [cytoplasm] + urea [cytoplasm]
   Genes: DUR3
   MetaNetX MNXR105154

70. uridine transport
   H+ [extracellular] + uridine [extracellular] -> H+ [cytoplasm] + uridine [cytoplasm]
   Genes: FUI1
   Evidence: PMID 10827169
   MetaNetX MNXR105166

71. water diffusion
   H2O [extracellular] <-> H2O [cytoplasm]
   Genes: AQY2 or AQY1
   Evidence: PMID 9765289
   MetaNetX MNXR98641

72. 2-isopropylmalate transport
   2-isopropylmalate [cytoplasm] <-> 2-isopropylmalate [extracellular]

73. 2-methyl-1-butanol transport
   2-methylbutanol [cytoplasm] <-> 2-methylbutanol [extracellular]
   MetaNetX MNXR94810

74. 2-methylbutanal transport
   2-methylbutanal [cytoplasm] <-> 2-methylbutanal [extracellular]
   MetaNetX MNXR94809

75. 2-methylpropanal transport
   isobutyraldehyde [cytoplasm] <-> isobutyraldehyde [extracellular]
   MetaNetX MNXR94812

76. 2-phenylethanol transport
   2-phenylethanol [extracellular] <-> 2-phenylethanol [cytoplasm]
   MetaNetX MNXR94828

77. 3-methyl-oxopentanoate trasport
   (S)-3-methyl-2-oxopentanoate [extracellular] <-> (S)-3-methyl-2-oxopentanoate [cytoplasm]
   MetaNetX MNXR94926

78. 3-methylbutanal transport
   3-methylbutanal [cytoplasm] <-> 3-methylbutanal [extracellular]
   MetaNetX MNXR137944
   Note: MetaNetX ID curated (PR #220)

79. 4-aminobenzoate transport
   4-aminobenzoate [cytoplasm] <-> 4-aminobenzoate [extracellular]
   MetaNetX MNXR94995

80. 7,8-diaminononanoate transport
   7,8-diaminononanoate [extracellular] <-> 7,8-diaminononanoate [cytoplasm]

81. acetaldehyde transport
   acetaldehyde [extracellular] <-> acetaldehyde [cytoplasm]
   MetaNetX MNXR95212

82. citrate transport
   citrate [extracellular] <-> citrate [cytoplasm]
   MetaNetX MNXR96756

83. CO2 transport
   CO2 [cytoplasm] <-> CO2 [extracellular]
   MetaNetX MNXR96810

84. D-glucosamine 6-phosphate uniport
   alpha-D-glucosamine 6-phosphate [extracellular] <-> alpha-D-glucosamine 6-phosphate [cytoplasm]

85. deoxyadenosine transport
   2'-deoxyadenosine [extracellular] -> 2'-deoxyadenosine [cytoplasm]
   MetaNetX MNXR97081

86. deoxycytidine transport
   deoxycytidine [extracellular] -> deoxycytidine [cytoplasm]
   MetaNetX MNXR97208

87. deoxyguanosine transport
   2'-deoxyguanosine [extracellular] -> 2'-deoxyguanosine [cytoplasm]
   MetaNetX MNXR97324

88. deoxyinosine transport
   2'-deoxyinosine [extracellular] -> 2'-deoxyinosine [cytoplasm]
   MetaNetX MNXR97466

89. deoxyuridine transport
   2'-deoxyuridine [extracellular] -> 2'-deoxyuridine [cytoplasm]
   Genes: FUI1
   MetaNetX MNXR97819

90. dTTP uniport
   dTTP [extracellular] <-> dTTP [cytoplasm]
   MetaNetX MNXR97810

91. ethanol transport
   ethanol [cytoplasm] <-> ethanol [extracellular]
   MetaNetX MNXR97980

92. myristate (n-C14:0) transport
   myristate [extracellular] <-> myristate [cytoplasm]
   MetaNetX MNXR128297

93. formate transport
   fumarate [extracellular] <-> fumarate [cytoplasm]
   MetaNetX MNXR99715

94. glycoaldehyde transport
   glycolaldehyde [extracellular] <-> glycolaldehyde [cytoplasm]
   MetaNetX MNXR100061

95. guanosine transport
   guanosine [extracellular] -> guanosine [cytoplasm]
   MetaNetX MNXR100433

96. H+ diffusion
   H+ [extracellular] -> H+ [cytoplasm]
   MetaNetX MNXR100765

97. hexadecanoate (n-C16:0) transport
   palmitate [extracellular] <-> palmitate [cytoplasm]
   Genes: FAT1
   MetaNetX MNXR99101

98. hexadecenoate (n-C16:1) transport
   palmitoleate [extracellular] <-> palmitoleate [cytoplasm]
   Genes: FAT1

99. hypoxanthine transport
   hypoxanthine [extracellular] <-> hypoxanthine [cytoplasm]
   MetaNetX MNXR100749

100. indole-3-acetaldehyde transport
   indol-3-ylacetaldehyde [cytoplasm] <-> indol-3-ylacetaldehyde [extracellular]
   MetaNetX MNXR100791

101. inosine transport
   inosine [extracellular] -> inosine [cytoplasm]
   MetaNetX MNXR100849

102. isoamyl alcohol transport
   isoamylol [cytoplasm] <-> isoamylol [extracellular]
   MetaNetX MNXR100775

103. isobutyl alcohol transport
   isobutanol [cytoplasm] <-> isobutanol [extracellular]
   MetaNetX MNXR100780

104. L-arabinitol transport
   L-arabinitol [extracellular] <-> L-arabinitol [cytoplasm]
   MetaNetX MNXR95190

105. L-homoserine transport
   L-homoserine [extracellular] <-> L-homoserine [cytoplasm]
   MetaNetX MNXR100678

106. L-malate transport
   (S)-malate [extracellular] <-> (S)-malate [cytoplasm]
   MetaNetX MNXR101367

107. alpha-ketoglutarate/malate transporter
   (S)-malate [extracellular] + 2-oxoglutarate [cytoplasm] <-> (S)-malate [cytoplasm] + 2-oxoglutarate [extracellular]
   MetaNetX MNXR95659

108. 2-oxoglutarate transport
   2-oxoglutarate [extracellular] <-> 2-oxoglutarate [cytoplasm]
   MetaNetX MNXR95663

109. L-sorbose transport
   L-sorbose [extracellular] <-> L-sorbose [cytoplasm]
   Genes: HXT15 or HXT7 or HXT6 or HXT3 or HXT13 or HXT10 or HXT4 or HXT5 or HXT8 or HXT9 or HXT16 or HXT17 or HXT11
   MetaNetX MNXR104533

110. NMN transport
   NMN [extracellular] -> NMN [cytoplasm]
   MetaNetX MNXR101972

111. O2 transport
   oxygen [extracellular] <-> oxygen [cytoplasm]
   MetaNetX MNXR102090

112. octadecanoate (n-C18:0) transport
   stearate [extracellular] <-> stearate [cytoplasm]
   Genes: FAT1
   MetaNetX MNXR99109

113. oxaloacetate transport
   oxaloacetate [cytoplasm] <-> oxaloacetate [extracellular]
   MetaNetX MNXR102100

114. oxidized glutathione uniport
   glutathione disulfide [extracellular] -> glutathione disulfide [cytoplasm]
   Genes: OPT1
   MetaNetX MNXR100443

115. PAP uniport
   adenosine 3',5'-bismonophosphate [extracellular] <-> adenosine 3',5'-bismonophosphate [cytoplasm]
   MetaNetX MNXR102382

116. phenylacetaldehyde transport
   phenylacetaldehyde [cytoplasm] <-> phenylacetaldehyde [extracellular]
   MetaNetX MNXR102312

117. succinate transport
   succinate [extracellular] <-> succinate [cytoplasm]
   MetaNetX MNXR104619

118. thymidine transport
   thymidine [extracellular] <-> thymidine [cytoplasm]
   MetaNetX MNXR104821

119. tryptophol transport
   tryptophol [cytoplasm] <-> tryptophol [extracellular]
   MetaNetX MNXR100834

120. xanthine transport
   9H-xanthine [extracellular] <-> 9H-xanthine [cytoplasm]
   MetaNetX MNXR105226

121. xanthosine transport
   xanthosine [extracellular] -> xanthosine [cytoplasm]
   MetaNetX MNXR105247

122. xylitol transport
   xylitol [extracellular] <-> xylitol [cytoplasm]
   Genes: HXT15 or FPS1
   MetaNetX MNXR105264

123. 14-demethyllanosterol transport
   14-demethyllanosterol [extracellular] <-> 14-demethyllanosterol [cytoplasm]
   MetaNetX MNXR137169

124. ergosta-5,7,22,24(28)-tetraen-3beta-ol transport
   ergosta-5,7,22,24(28)-tetraen-3beta-ol [extracellular] <-> ergosta-5,7,22,24(28)-tetraen-3beta-ol [cytoplasm]
   MetaNetX MNXR97951

125. octanoate (n-C8:0) transport
   octanoate [extracellular] <-> octanoate [cytoplasm]
   MetaNetX MNXR99126

126. decanoate (n-C10:0) transport
   decanoate [extracellular] <-> decanoate [cytoplasm]
   MetaNetX MNXR135772

127. laurate (n-C12:0) transport
   laurate [extracellular] <-> laurate [cytoplasm]
   Genes: FAT1
   MetaNetX MNXR135773

128. octadecenoate (n-C18:1) transport
   oleate [extracellular] <-> oleate [cytoplasm]
   Genes: FAT1
   MetaNetX MNXR99110

129. P-type cation-transporting ATPase (EC 3.6.3.3) (Cadmium resistance protein 2) (Cadmium-translocating P-type ATPase) (Cd(2+)-exporting ATPase)
   ATP [cytoplasm] + H2O [cytoplasm] + cadmium(2+) [cytoplasm] -> ADP [cytoplasm] + H+ [cytoplasm] + phosphate [cytoplasm] + cadmium(2+) [extracellular]
   Genes: PCA1
   Note: added after new annotation (PR #142)

130. Sodium transport ATPase 5 (EC 3.6.3.7)
   ATP [cytoplasm] + H2O [cytoplasm] + sodium [cytoplasm] -> ADP [cytoplasm] + H+ [cytoplasm] + phosphate [cytoplasm] + sodium [extracellular]
   Genes: ENA5 or ENA2 or ENA1
   Note: added after new annotation (PR #142)

131. Broad-range acid phosphatase DET1 (EC 3.1.3.-) (Decreased ergosterol transport protein 1)
   ATP [cytoplasm] + H2O [cytoplasm] + sterols [extracellular] <-> ADP [cytoplasm] + H+ [cytoplasm] + phosphate [cytoplasm] + sterols [cytoplasm]
   Genes: DET1 or YOL075C
   Note: added after new annotation (PR #142)

132. glycerol 2-phosphate(2-) transport
   glycerol 2-phosphate(2-) [extracellular] <-> glycerol 2-phosphate(2-) [cytoplasm]
   MetaNetX MNXR100319
   Note: added after the Biolog update (PR #149); bigg:GLYC2Ptex;glycerol 2-phosphate(2-)_P Source | MetaNetX ID curated (PR #220)

133. L-Threonine phosphate transport in via proton symport
   H+ [extracellular] + O-phospho-L-threonine [extracellular] <-> H+ [cytoplasm] + O-phospho-L-threonine [cytoplasm]
   MetaNetX MNXR136678
   Note: added after the Biolog update (PR #149); seed:rxn11407;O-phospho-L-threonine_P Source

134. Guanosine transport via proton symport
   H+ [extracellular] + guanosine 2'-monophosphate [extracellular] <-> H+ [cytoplasm] + guanosine 2'-monophosphate [cytoplasm]
   Note: added after the Biolog update (PR #149); guanosine 2'-monophosphate_P Source

135. Guanosine transport via proton symport(for 3'-GMP)
   H+ [extracellular] + 3'-GMP [extracellular] <-> H+ [cytoplasm] + 3'-GMP [cytoplasm]
   Note: added after the Biolog update (PR #149); 3'-GMP_P Source

136. 2-Phosphoglycolate transport in/out via proton symport
   H+ [extracellular] + 2-phosphoglycolate [extracellular] <-> H+ [cytoplasm] + 2-phosphoglycolate [cytoplasm]
   MetaNetX MNXR94822
   Note: added after the Biolog update (PR #149); seed:rxn05473;2-phosphoglycolate_P Source

137. cysteamine S-phosphate transport via proton symport
   cysteamine S-phosphate [extracellular] <-> cysteamine S-phosphate [cytoplasm]
   Note: added after the Biolog update (PR #149); cysteamine S-phosphate_P Source

138. 2-aminobutyrate transport
   H+ [extracellular] + 2-aminobutanoate [extracellular] <-> H+ [cytoplasm] + 2-aminobutanoate [cytoplasm]
   Note: added after the Biolog update (PR #149); 2-aminobutanoate_N Source

139. Uridine 2'-phosphate transport in via proton symport
   H+ [extracellular] + uridine 2'-phosphate [extracellular] <-> H+ [cytoplasm] + uridine 2'-phosphate [cytoplasm]
   MetaNetX MNXR136675
   Note: added after the Biolog update (PR #149); seed:rxn11403;uridine 2'-phosphate_P Source

140. 3'-UMP transport in via proton symport
   H+ [extracellular] + 3'-UMP [extracellular] <-> H+ [cytoplasm] + 3'-UMP [cytoplasm]
   MetaNetX MNXR94982
   Note: added after the Biolog update (PR #149); seed:rxn05480;3'-UMP_P Source

141. Gly-Met transport via proton symport
   H+ [extracellular] + Gly-Met [extracellular] <-> H+ [cytoplasm] + Gly-Met [cytoplasm]
   Genes: DAL5 or PTR2
   MetaNetX MNXR137072
   Note: added after the Biolog update (PR #149); seed:rxn12552;Gly-Met_N Source

142. N-phosphocreatine transport
   H+ [extracellular] + N-phosphocreatine [extracellular] <-> H+ [cytoplasm] + N-phosphocreatine [cytoplasm]
   Note: added after the Biolog update (PR #149); N-phosphocreatine_P Source